# Phenylalanine metabolism - Dehalococcoides mccartyi BTF08
KEGG pathway dmc00360
Organism: Dehalococcoides mccartyi BTF08 (Prokaryotes > Bacteria > Chloroflexota > Dehalococcoides)
Genes are placed on KEGG's reference pathway by orthology. The organism may not use every step.
Class: Metabolism > Amino acid metabolism

## Reactions
* Phenylacetic acid => Phenylacetyl-CoA. ATP + Phenylacetic acid + CoA <=> AMP + Diphosphate + Phenylacetyl-CoA (R02539, EC 6.2.1.30). Catalysed by phenylacetate-CoA ligase: paaK (btf_964).
* Phenylacetyl-CoA => Phenylacetic acid. Phenylacetyl-CoA + H2O <=> Phenylacetic acid + CoA (R09840, EC 3.1.2.-). Catalysed by acyl-CoA thioesterase: btf_833.
* Phenylpyruvate <=> L-Phenylalanine. L-Phenylalanine + 2-Oxoglutarate <=> Phenylpyruvate + L-Glutamate (R00694, EC 2.6.1.9). Catalysed by histidinol-phosphate aminotransferase: cobD (btf_612), hisC (btf_764).
